KBase model GCF_001274895.1: One carbon pool by folate
Organism: Corynebacterium lactis RW2-5
7 reactions and 4 genes.
The model file names no subsystems; reactions are grouped by the subsystem or pathway that their identifiers have in BiGG, VMH, KEGG or MetaCyc, so a group may be only a fragment of its pathway.

1. 5-methyltetrahydrofolate:NADP+ oxidoreductase (rxn00910_c0), EC 1.5.1.20
   NADP + 5-Methyltetrahydrofolate <=> NADPH + H+ + 5-10-Methylenetetrahydrofolate  (cytosol)
   Genes: CLAC_RS07790

2. 5,10-methylenetetrahydrofolate:NADP+ oxidoreductase (rxn00907_c0), EC 1.5.1.5
   NADP + 5-10-Methylenetetrahydrofolate <=> NADPH + 5-10-Methenyltetrahydrofolate  (cytosol)
   Genes: CLAC_RS02375

3. 5,10-Methenyltetrahydrofolate 5-hydrolase(decyclizing) (rxn01211_c0), EC 3.5.4.9
   H2O + 5-10-Methenyltetrahydrofolate <=> H+ + 10-Formyltetrahydrofolate  (cytosol)
   Genes: CLAC_RS02375

4. 5-methyltetrahydrofolate:NAD+ oxidoreductase (rxn04954_c0), EC 1.5.1.20
   NAD + 5-Methyltetrahydrofolate <=> NADH + H+ + 5-10-Methylenetetrahydrofolate  (cytosol)
   Genes: CLAC_RS07790

5. 5-Formyltetrahydrofolate cyclo-ligase (ADP-forming) (rxn01653_c0), EC 6.3.3.2
   ATP + 5-Formyltetrahydrofolate => ADP + Phosphate + 5-10-Methenyltetrahydrofolate  (cytosol)
   Genes: CLAC_RS09265

6. 5,6,7,8-Tetrahydrofolate:NADP+ oxidoreductase (rxn00686_c0), EC 1.5.1.3
   NADP + Tetrahydrofolate <=> NADPH + H+ + Dihydrofolate  (cytosol)
   Genes: CLAC_RS02495

7. Dihydrofolate:NADP+ oxidoreductase (rxn01602_c0), EC 1.5.1.3
   NADP + Dihydrofolate <=> NADPH + H+ + Folate  (cytosol)
   Genes: CLAC_RS02495

Genes: CLAC_RS07790, CLAC_RS02375, CLAC_RS09265, CLAC_RS02495